# Pyrimidine Deoxyribonucleosides Degradation (SMP0646173)

Organism: Escherichia coli W
Category: Metabolite Pathway / Metabolic
Propagated by homology from SMP0002075

## Summary
The degradation of deoxycytidine starts with deoxycytidine being introduced into the cytosol through either a nupG or nupC symporter. Once inside, it can can be degrade through water,a hydrogen ion and a deoxycytidien deaminsa resultin in the release of a ammonium and a a deoxyuridine. The deoxyuridine is then degraded through a uracil phosphorylase resulting in the release of a deoxyribose 1-phosphate and a uracil. The degradation of thymidine starts with thymidine being introduced into the cytosol through either a nupG or nupC symporter. Thymidine is then degrades through a phosphorylase resulting in the release of a thymine and a deoxyribose 1-phosphate.